Propanoate metabolism in Staphylococcus aureus subsp aureus TW20
Subsystem of AGORA2 Staphylococcus aureus subsp aureus TW20, a genome-scale metabolic model of Staphylococcus aureus subsp aureus TW20, version 2.01. It holds 5 reactions and 7 genes.

- Acetoacetate + ATP + CoA => Acetoacetyl-CoA + AMP + Diphosphate in the cytosol. Acetoacetyl Coenzyme A:Acetate Coa-Transferase (EC 6.2.1.16), encoded by unknown gene and (SATW20_RS01215 or SATW20_RS03440 or SATW20_RS00970).
- 2-Oxobutanoate + CoA => Formate + Propanoyl-CoA in the cytosol. 2-Oxobutanoate formate lyase (EC 2.3.1.54), encoded by SATW20_RS01160.
- phosphate + Propanoyl-CoA => CoA + Propanoyl phosphate in the cytosol. Phosphate acetyltransferase (EC 2.3.1.8), encoded by SATW20_RS03505.
- ADP + Propanoyl phosphate <=> ATP + Propionate in the cytosol. Propionate kinase (EC 2.7.2.1), encoded by SATW20_RS09180.
- ATP + CoA + Propionate => ADP + phosphate + Propanoyl-CoA in the cytosol. Acetate Coenzyme A Ligase (ADP-Forming) (EC 6.2.1.13), encoded by unknown gene and SATW20_RS09310.